One subsystem of Pantoea_YR343_pacbio.gbk_genome_proteins_newids (pranjan77/syncom_tests), a genome-scale metabolic model of an organism or community that the file does not name: 26 reactions and 14 genes.
The model file names no subsystems; reactions are grouped by the subsystem or pathway that their identifiers have in BiGG, VMH, KEGG or MetaCyc, so a group may be only a fragment of its pathway.

1. Adenylate kinase, EC 2.7.4.3
   AMP + ATP ⇌ 2 ADP  (cytosol)
   Genes: Pantoea_YR343_pacbio_PROKKA_03449
   Rhea 12973, 12974; KEGG R00127; MetaNetX MNXR95450

2. Adentylate kinase (GTP), EC 2.7.4.10, 2.7.4.4
   AMP + GTP ⇌ ADP + GDP  (cytosol)
   Genes: Pantoea_YR343_pacbio_PROKKA_03449
   Rhea 29863, 29864; MetaNetX MNXR95452

3. Cytidylate kinase (CMP), EC 2.7.4.14, 2.7.4.25
   ATP + CMP ⇌ ADP + CDP  (cytosol)
   Genes: Pantoea_YR343_pacbio_PROKKA_03086
   Rhea 11600, 11601; KEGG R00512; MetaNetX MNXR97047

4. Cytidylate kinase (dCMP), EC 2.7.4.13, 2.7.4.14, 2.7.4.25
   ATP + DCMP ⇌ ADP + DCDP  (cytosol)
   Genes: Pantoea_YR343_pacbio_PROKKA_03086
   Rhea 25094, 25095; KEGG R01665; MetaNetX MNXR97053

5. Nucleoside-diphosphate kinase (ATP:dCDP), EC 2.7.4.6
   ATP + DCDP ⇌ ADP + DCTP  (cytosol)
   Genes: Pantoea_YR343_pacbio_PROKKA_01550 or Pantoea_YR343_pacbio_PROKKA_03449
   Rhea 27678, 27679; KEGG R02326; MetaNetX MNXR101939

6. Deoxyadenylate kinase, EC 2.7.4.11, 2.7.4.13, 2.7.4.3
   ATP + DAMP ⇌ ADP + DADP  (cytosol)
   Genes: Pantoea_YR343_pacbio_PROKKA_03449
   Rhea 23100, 23101; KEGG R01547; MetaNetX MNXR96117

7. Nucleoside-diphosphate kinase (ATP:dADP), EC 2.7.4.6
   ATP + DADP ⇌ ADP + DATP  (cytosol)
   Genes: Pantoea_YR343_pacbio_PROKKA_01550 or Pantoea_YR343_pacbio_PROKKA_03449
   Rhea 27674, 27675; KEGG R01137; MetaNetX MNXR101940

8. Deoxyguanylate kinase (dGMP:ATP), EC 2.7.4.12, 2.7.4.13, 2.7.4.8
   ATP + DGMP ⇌ ADP + DGDP  (cytosol)
   Genes: Pantoea_YR343_pacbio_PROKKA_00533
   Rhea 12697, 12698; KEGG R02090; MetaNetX MNXR97320

9. Nucleoside-diphosphate kinase (ATP:dGDP), EC 2.7.4.6
   ATP + DGDP ⇌ ADP + DGTP  (cytosol)
   Genes: Pantoea_YR343_pacbio_PROKKA_01550 or Pantoea_YR343_pacbio_PROKKA_03449
   Rhea 27690, 27691; KEGG R01857; MetaNetX MNXR96118

10. DTMP kinase, EC 2.7.4.12, 2.7.4.13, 2.7.4.9
   ATP + DTMP ⇌ ADP + DTDP  (cytosol)
   Genes: Pantoea_YR343_pacbio_PROKKA_02924 or Pantoea_YR343_pacbio_PROKKA_04105
   Rhea 13517, 13518; KEGG R02094; MetaNetX MNXR97804

11. Nucleoside-diphosphate kinase (ATP:dTDP), EC 2.7.4.6
   ATP + DTDP ⇌ ADP + DTTP  (cytosol)
   Genes: Pantoea_YR343_pacbio_PROKKA_01550 or Pantoea_YR343_pacbio_PROKKA_03449
   Rhea 27682, 27683; KEGG R02093; MetaNetX MNXR101937

12. Dihydrouracil dehydrogenase (NAD), EC 1.3.1.1
   5,6-dihydrouracil + NAD+ ⇌ H+ + NADH + Uracil  (cytosol)
   Rhea 20189, 20190; KEGG R00977; MetaNetX MNXR97816

13. Deoxyuridine phosphorylase, EC 2.4.2.1, 2.4.2.2, 2.4.2.3, 2.4.2.4
   Deoxyuridine + Phosphate ⇌ 2-Deoxy-D-ribose 1-phosphate + Uracil  (cytosol)
   Genes: Pantoea_YR343_pacbio_PROKKA_01099 or Pantoea_YR343_pacbio_PROKKA_01101
   Rhea 22824, 22825; KEGG R02484; MetaNetX MNXR97818

14. Purine-nucleoside phosphorylase (Deoxyadenosine), EC 2.4.2.1
   Deoxyadenosine + Phosphate ⇌ 2-Deoxy-D-ribose 1-phosphate + Adenine  (cytosol)
   Genes: Pantoea_YR343_pacbio_PROKKA_01101
   Rhea 27742, 27743; KEGG R02557; MetaNetX MNXR103344

15. Purine-nucleoside phosphorylase (Deoxyguanosine), EC 2.4.2.1, 2.4.2.4
   Deoxyguanosine + Phosphate ⇌ 2-Deoxy-D-ribose 1-phosphate + Guanine  (cytosol)
   Genes: Pantoea_YR343_pacbio_PROKKA_01101
   Rhea 27738, 27739; KEGG R01969; MetaNetX MNXR103346

16. Purine-nucleoside phosphorylase (Deoxyinosine), EC 2.4.2.1, 2.4.2.4
   Deoxyinosine + Phosphate ⇌ 2-Deoxy-D-ribose 1-phosphate + Hypoxanthine  (cytosol)
   Genes: Pantoea_YR343_pacbio_PROKKA_01101
   Rhea 27750, 27751; KEGG R02748; MetaNetX MNXR103348

17. Purine-nucleoside phosphorylase (Inosine), EC 2.4.2.1, 2.4.2.15
   Inosine + Phosphate ⇌ Hypoxanthine + Alpha-D-Ribose 1-phosphate  (cytosol)
   Genes: Pantoea_YR343_pacbio_PROKKA_01101
   Rhea 27646, 27647; KEGG R01863; MetaNetX MNXR103347

18. Purine-nucleoside phosphorylase (Adenosine), EC 2.4.2.1
   Adenosine + Phosphate ⇌ Adenine + Alpha-D-Ribose 1-phosphate  (cytosol)
   Genes: Pantoea_YR343_pacbio_PROKKA_01101 or Pantoea_YR343_pacbio_PROKKA_03377
   Rhea 27642, 27643; KEGG R01561; MetaNetX MNXR103343

19. Pyrimidine-nucleoside phosphorylase (uracil), EC 2.4.2.2, 2.4.2.3
   Phosphate + Uridine ⇌ Alpha-D-Ribose 1-phosphate + Uracil  (cytosol)
   Genes: Pantoea_YR343_pacbio_PROKKA_00268
   Rhea 24388, 24389; KEGG R01876; MetaNetX MNXR103377

20. Guanylate kinase (GMP:ATP), EC 2.7.4.8
   ATP + GMP ⇌ ADP + GDP  (cytosol)
   Genes: Pantoea_YR343_pacbio_PROKKA_00533
   Rhea 20780, 20781; KEGG R00332; MetaNetX MNXR100144

21. Nucleoside-diphosphate kinase (ATP:GDP), EC 2.7.4.6
   ATP + GDP ⇌ ADP + GTP  (cytosol)
   Genes: Pantoea_YR343_pacbio_PROKKA_01550 or Pantoea_YR343_pacbio_PROKKA_03449
   Rhea 27686, 27687; KEGG R00330; MetaNetX MNXR96119

22. Nucleoside-diphosphate kinase (ATP:UDP), EC 2.7.4.6
   ATP + UDP ⇌ ADP + UTP  (cytosol)
   Genes: Pantoea_YR343_pacbio_PROKKA_01550 or Pantoea_YR343_pacbio_PROKKA_03449
   Rhea 25098, 25099; KEGG R00156; MetaNetX MNXR101935

23. Nucleoside-diphosphate kinase (ATP:dUDP), EC 2.7.4.6
   ATP + DUDP ⇌ ADP + DUTP  (cytosol)
   Genes: Pantoea_YR343_pacbio_PROKKA_01550 or Pantoea_YR343_pacbio_PROKKA_03449
   Rhea 28582, 28583; KEGG R02331; MetaNetX MNXR101938

24. 5'-nucleotidase (dAMP), EC 3.1.3.5, 3.1.3.89
   DAMP + H2O → Deoxyadenosine + Phosphate  (cytosol)
   Genes: Pantoea_YR343_pacbio_PROKKA_01405 or Pantoea_YR343_pacbio_PROKKA_01752
   Rhea 29371, 29372; KEGG R02088; MetaNetX MNXR102036

25. Pyruvate kinase(2), EC 2.7.1.40
   H+ + Phosphoenolpyruvate + UDP → Pyruvate + UTP  (cytosol)
   Genes: Pantoea_YR343_pacbio_PROKKA_02260
   KEGG R00659; MetaNetX MNXR103372

26. UMP kinase, EC 2.7.4.14, 2.7.4.22, 2.7.4.4
   ATP + UMP ⇌ ADP + UDP  (cytosol)
   Genes: Pantoea_YR343_pacbio_PROKKA_03086 or Pantoea_YR343_pacbio_PROKKA_03685
   Rhea 24400, 24401; KEGG R00158; MetaNetX MNXR105118

Genes: Pantoea_YR343_pacbio_PROKKA_03449, Pantoea_YR343_pacbio_PROKKA_03086, Pantoea_YR343_pacbio_PROKKA_00533, Pantoea_YR343_pacbio_PROKKA_02924, Pantoea_YR343_pacbio_PROKKA_04105, Pantoea_YR343_pacbio_PROKKA_01099, Pantoea_YR343_pacbio_PROKKA_01101, Pantoea_YR343_pacbio_PROKKA_01550, Pantoea_YR343_pacbio_PROKKA_01405, Pantoea_YR343_pacbio_PROKKA_01752, Pantoea_YR343_pacbio_PROKKA_03377, Pantoea_YR343_pacbio_PROKKA_02260, Pantoea_YR343_pacbio_PROKKA_00268, Pantoea_YR343_pacbio_PROKKA_03685

Subsystem: Nucleotide Salvage Pathway